Exchange and demand reactions in Dictyoglomus turgidum DSM 6724
Subsystem of KBase model GCF_000021645.1, a genome-scale metabolic model of Dictyoglomus turgidum DSM 6724. It holds 61 reactions.

Boundary reactions, extracellular space, leaves the system: CO2; Gly-Gln; Vitamin B12r; Gly-Tyr; Gly-Phe; Riboflavin; Amylotriose; ala-L-asp-L; Thyminose; Gly-Cys; ala-L-glu-L; Gly-Leu; L-Isoleucine; gly-glu-L; met-L-ala-L; Maltose; HYXN; Ala-His; Gly-Met; L-Leucine; Cys-Gly; Spermidine; Maltohexaose; ala-L-Thr-L; L-Glutamine; D-Ribose; Ala-Gln; Cd2+; L-Valine; LACT; L-alanylglycine; Cbl; chromate; Ala-Leu; gly-pro-L; gly-asp-L; BIOT; Putrescine; L-Arabinose; Vitamin B12; gly-asn-L.
Boundary reactions, extracellular space, both ways: Fe2+; Co2+; Zn2+; Mg; Mn2+; Cl-; fe3; D-Glucose; NH3; Na+; Phosphate; Ca2+; K+; O2; H+; H2O; Sulfate; Cu2+.
Boundary reactions, cytosol, leaves the system: glycogen(n-1); Biomass.